A KEGG organism pathway
Organism: Chloroflexus aurantiacus Y-400-fl (Prokaryotes > Bacteria > Chloroflexota > Chloroflexus)
Genes are placed on KEGG's reference pathway by orthology. The organism may not use every step.

[Reaction sequence 1]
1. GTP => (8S)-3',8-Cyclo-7,8-dihydroguanosine 5'-triphosphate. GTP + S-Adenosyl-L-methionine + Reduced acceptor <=> (8S)-3',8-Cyclo-7,8-dihydroguanosine 5'-triphosphate + 5'-Deoxyadenosine + L-Methionine + Acceptor (R09394, EC 4.1.99.22). Catalysed by GTP 3',8-cyclase: Chy400_1291.
2. (8S)-3',8-Cyclo-7,8-dihydroguanosine 5'-triphosphate => Precursor Z. (8S)-3',8-Cyclo-7,8-dihydroguanosine 5'-triphosphate + H2O <=> Precursor Z + Diphosphate (R11372, EC 4.6.1.17). Catalysed by cyclic pyranopterin monophosphate synthase: Chy400_0829.
3. Precursor Z => Molybdopterin. Precursor Z + 2 Thiocarboxy-[sulfur-carrier protein] <=> Molybdopterin + 2 Sulfur-carrier protein (R09395, EC 2.8.1.12). Catalysed by molybdopterin synthase catalytic subunit: Chy400_2023.
4. Molybdopterin => Adenylated molybdopterin. ATP + Molybdopterin <=> Diphosphate + Adenylated molybdopterin (R09726, EC 2.7.7.75). Catalysed by molybdopterin adenylyltransferase: Chy400_0422.
5. Adenylated molybdopterin => Molybdoenzyme molybdenum cofactor. Adenylated molybdopterin + Molybdate <=> Molybdoenzyme molybdenum cofactor + AMP + H2O (R09735, EC 2.10.1.1). Catalysed by molybdopterin molybdotransferase: Chy400_2269.

[Reaction sequence 2 (genes listed for only part of it)]
1. GTP => Formamidopyrimidine nucleoside triphosphate. GTP + H2O <=> Formamidopyrimidine nucleoside triphosphate (R00428, EC 3.5.4.16). Catalysed by GTP cyclohydrolase IA: Chy400_2854.
2. Formamidopyrimidine nucleoside triphosphate => 2,5-Diaminopyrimidine nucleoside triphosphate. Formamidopyrimidine nucleoside triphosphate + H2O <=> 2,5-Diaminopyrimidine nucleoside triphosphate + Formate (R05046, EC 3.5.4.16). Catalysed by GTP cyclohydrolase IA: Chy400_2854.
3. 2,5-Diaminopyrimidine nucleoside triphosphate <=> 2,5-Diamino-6-(5'-triphosphoryl-3',4'-trihydroxy-2'-oxopentyl)-amino-4-oxopyrimidine (R05048, EC 3.5.4.16). Catalysed by GTP cyclohydrolase IA: Chy400_2854.
4. 2,5-Diamino-6-(5'-triphosphoryl-3',4'-trihydroxy-2'-oxopentyl)-amino-4-oxopyrimidine => 7,8-Dihydroneopterin 3'-triphosphate. 7,8-Dihydroneopterin 3'-triphosphate + H2O <=> 2,5-Diamino-6-(5'-triphosphoryl-3',4'-trihydroxy-2'-oxopentyl)-amino-4-oxopyrimidine (R04639, EC 3.5.4.16). Catalysed by GTP cyclohydrolase IA: Chy400_2854.
5. 7,8-Dihydroneopterin 3'-triphosphate => Dihydroneopterin phosphate. Reaction R04638. No gene is listed for this step.
6. Dihydroneopterin phosphate => 7,8-Dihydroneopterin. Reaction R04621. No gene is listed for this step.
Alternative to steps 5-6: 7,8-Dihydroneopterin 3'-triphosphate => 7,8-Dihydroneopterin. 7,8-Dihydroneopterin 3'-triphosphate + 3 H2O <=> 7,8-Dihydroneopterin + 3 Orthophosphate (R04620, EC 3.1.3.1). Catalysed by alkaline phosphatase: Chy400_2737.
7. 7,8-Dihydroneopterin => 6-(Hydroxymethyl)-7,8-dihydropterin. 7,8-Dihydroneopterin <=> Glycolaldehyde + 6-(Hydroxymethyl)-7,8-dihydropterin (R03504, EC 4.1.2.25). Catalysed by 7,8-dihydroneopterin aldolase/epimerase/oxygenase: Chy400_0168.
8. 6-(Hydroxymethyl)-7,8-dihydropterin => 6-Hydroxymethyl-7,8-dihydropterin diphosphate. Reaction R03503. No gene is listed for this step.
9. From the product of step 7: 6-(Hydroxymethyl)-7,8-dihydropterin => Dihydropteroate. Reaction R03066. No gene is listed for this step.
10. From the product of step 8: 6-Hydroxymethyl-7,8-dihydropterin diphosphate => Dihydropteroate. Reaction R03067. No gene is listed for this step.
11. Dihydropteroate => Dihydrofolate. ATP + Dihydropteroate + L-Glutamate <=> ADP + Orthophosphate + Dihydrofolate (R02237, EC 6.3.2.12, 6.3.2.17). Catalysed by dihydrofolate synthase / folylpolyglutamate synthase: Chy400_0465.
12. Dihydrofolate <=> Tetrahydrofolate. Reaction R00936 or R00939. No gene is listed for this step.

[Further reactions]
GTP => 2,5-Diamino-6-(5-phospho-D-ribosylamino)pyrimidin-4(3H)-one. GTP + 4 H2O <=> Formate + 2,5-Diamino-6-(5-phospho-D-ribosylamino)pyrimidin-4(3H)-one + 2 Orthophosphate (R00425, EC 3.5.4.25). Catalysed by GTP cyclohydrolase II: Chy400_0386; 3,4-dihydroxy 2-butanone 4-phosphate synthase / GTP cyclohydrolase II: Chy400_2372.
7,8-Dihydroneopterin 3'-triphosphate => 6-Carboxy-5,6,7,8-tetrahydropterin. 7,8-Dihydroneopterin 3'-triphosphate + H2O <=> 6-Carboxy-5,6,7,8-tetrahydropterin + Acetaldehyde + Triphosphate (R09959, EC 4.1.2.50). Catalysed by 6-pyruvoyltetrahydropterin/6-carboxytetrahydropterin synthase: Chy400_0171, Chy400_2853.
7,8-Dihydroneopterin 3'-triphosphate => 6-Pyruvoyltetrahydropterin. 7,8-Dihydroneopterin 3'-triphosphate <=> 6-Pyruvoyltetrahydropterin + Triphosphate (R04286, EC 4.2.3.12). Catalysed by 6-pyruvoyltetrahydropterin/6-carboxytetrahydropterin synthase: Chy400_0171, Chy400_2853.
7,8-Dihydroneopterin => 7,8-Dihydroxanthopterin. 7,8-Dihydroneopterin + Oxygen <=> 7,8-Dihydroxanthopterin + Formate + Glycolaldehyde (R11037, EC 1.13.11.81). Catalysed by 7,8-dihydroneopterin aldolase/epimerase/oxygenase: Chy400_0168.
7,8-Dihydroneopterin <=> 7,8-Dihydromonapterin (R11073, EC 5.1.99.8). Catalysed by 7,8-dihydroneopterin aldolase/epimerase/oxygenase: Chy400_0168.
Tetrahydrofolate <=> THF-L-glutamate. ATP + Tetrahydrofolate + L-Glutamate <=> ADP + Orthophosphate + THF-L-glutamate (R00942, EC 6.3.2.17). Catalysed by dihydrofolate synthase / folylpolyglutamate synthase: Chy400_0465.
Tetrahydrobiopterin => 4a-Hydroxytetrahydrobiopterin. L-Phenylalanine + Tetrahydrobiopterin + Oxygen <=> L-Tyrosine + 4a-Hydroxytetrahydrobiopterin (R07211, EC 1.14.16.1). Catalysed by phenylalanine-4-hydroxylase: Chy400_3030.
4a-Hydroxytetrahydrobiopterin => Dihydrobiopterin. 4a-Hydroxytetrahydrobiopterin <=> Dihydrobiopterin + H2O (R04734, EC 4.2.1.96). Catalysed by 4a-hydroxytetrahydrobiopterin dehydratase: Chy400_3417.
Molybdoenzyme molybdenum cofactor => Guanylyl molybdenum cofactor. Molybdoenzyme molybdenum cofactor + GTP <=> Guanylyl molybdenum cofactor + Diphosphate (R11581, EC 2.7.7.77). Catalysed by molybdenum cofactor guanylyltransferase: Chy400_2698.
Molybdoenzyme molybdenum cofactor => Cytidylyl molybdenum cofactor. Molybdoenzyme molybdenum cofactor + CTP <=> Cytidylyl molybdenum cofactor + Diphosphate (R11582, EC 2.7.7.76). Catalysed by molybdenum cofactor cytidylyltransferase: Chy400_1119.
THF-polyglutamate <=> THF-polyglutamate. ATP + THF-polyglutamate(n) + L-Glutamate <=> ADP + Orthophosphate + THF-polyglutamate(n+1) (R04241, EC 6.3.2.17). Catalysed by dihydrofolate synthase / folylpolyglutamate synthase: Chy400_0465.

The pathway described above: Folate biosynthesis - Chloroflexus aurantiacus Y-400-fl
KEGG pathway chl00790
Class: Metabolism > Metabolism of cofactors and vitamins

[Modules complete in this genome]
Molybdenum cofactor biosynthesis, GTP => molybdenum cofactor (M00880)
